Cardiolipin Biosynthesis CL(i-12:0/i-15:0/21:0/22:0) (SMP0401358)

Organism: Homo sapiens
Category: Metabolite Pathway / Metabolic

Summary
Cardiolipin (CL) is an important component of the inner mitochondrial membrane where it constitutes about 20% of the total lipid composition. It is essential for the optimal function of numerous enzymes that are involved in mitochondrial energy metabolism (Wikipedia). Cardiolipin biosynthesis occurs mainly in the mitochondria, but there also exists an alternative synthesis route for CDP-diacylglycerol that takes place in the endoplasmic reticulum. This second route may supplement this pathway. All membrane-localized enzymes are coloured dark green in the image. First, dihydroxyacetone phosphate (or glycerone phosphate) from glycolysis is used by the cytosolic enzyme glycerol-3-phosphate dehydrogenase [NAD(+)] to synthesize sn-glycerol 3-phosphate. Second, the mitochondrial outer membrane enzyme glycerol-3-phosphate acyltransferase esterifies an acyl-group to the sn-1 position of sn-glycerol 3-phosphate to form 1-acyl-sn-glycerol 3-phosphate (lysophosphatidic acid or LPA). Third, the enzyme 1-acyl-sn-glycerol-3-phosphate acyltransferase converts LPA into phosphatidic acid (PA or 1,2-diacyl-sn-glycerol 3-phosphate) by esterifying an acyl-group to the sn-2 position of the glycerol backbone. PA is then transferred to the inner mitochondrial membrane to continue cardiolipin synthesis. Fourth, magnesium-dependent phosphatidate cytidylyltransferase catalyzes the conversion of PA into CDP-diacylglycerol. Fifth, CDP-diacylglycerol--glycerol-3-phosphate 3-phosphatidyltransferase synthesizes phosphatidylglycerophosphate (PGP). Sixth, phosphatidylglycerophosphatase and protein-tyrosine phosphatase dephosphorylates PGP to form phosphatidylglycerol (PG). Last, cardiolipin synthase catalyzes the synthesis of cardiolipin by transferring a phosphatidyl group from a second CDP-diacylglycerol to PG. It requires a divalent metal cation cofactor.

Reactions among these elements
1. Dihydroxyacetone phosphate + NADH => Glycerol 3-phosphate + NAD; catalyst: Glycerol-3-phosphate dehydrogenase [NAD(+)], cytoplasmic (GPD1)
2. Isododecanoyl-CoA + Glycerol 3-phosphate => Coenzyme A + LysoPA(i-12:0/0:0); catalyst: Glycerol-3-phosphate acyltransferase (GPAM)
3. LysoPA(i-12:0/0:0) + Isopentadecanoyl-CoA => PA(i-12:0/i-15:0) + Coenzyme A; catalyst: 1-Acyl-sn-glycerol-3-phosphate acyltransferase epsilon (AGPAT5)
4. Cytidine triphosphate + PA(i-12:0/i-15:0) => Pyrophosphate + CDP-DG(i-12:0/i-15:0); catalyst: Phosphatidate cytidylyltransferase 2 (CDS2)
5. CDP-DG(i-12:0/i-15:0) + Glycerol 3-phosphate => PGP(i-12:0/i-15:0) + Cytidine monophosphate; catalyst: CDP-diacylglycerol--glycerol-3-phosphate 3-phosphatidyltransferase, mitochondrial (PGS1)

Proteins
Glycerol-3-phosphate dehydrogenase [NAD(+)], cytoplasmic (GPD1, P21695); 1-Acyl-sn-glycerol-3-phosphate acyltransferase epsilon (AGPAT5, Q9NUQ2); Phosphatidate cytidylyltransferase 2 (CDS2, O95674); CDP-diacylglycerol--glycerol-3-phosphate 3-phosphatidyltransferase, mitochondrial (PGS1, Q32NB8); Phosphatidylglycerophosphatase and protein-tyrosine phosphatase 1 (PTPMT1, Q8WUK0); Cardiolipin synthase (CRLS1, Q9UJA2); Glycerol-3-phosphate acyltransferase

Genes in the diagram
GPAM

Metabolites
CDP-DG(i-12:0/i-15:0); Coenzyme A; Cytidine monophosphate; Cytidine triphosphate; Dihydroxyacetone phosphate; Glycerol 3-phosphate; Hydrogen Ion; Isododecanoyl-CoA; Isopentadecanoyl-CoA; LysoPA(i-12:0/0:0); NAD; NADH; PA(i-12:0/i-15:0); PG(16:0/16:0); PGP(i-12:0/i-15:0); Phosphate; Pyrophosphate; Water

References
PMID 16678169, PMID 21173190, PMID 22409430, PMID 16460752, PMID 24549054, PMID 7772607, PMID 14702039, PMID 17974005